Riboflavin metabolism in an organism or community that the file does not name
Subsystem of 709_or_mb1_mdr_rdr_dp_mb2_lib_bz_fix (emmaatlls/git_repository_emma), a genome-scale metabolic model of an organism or community that the file does not name. It holds 3 reactions and 3 genes.
The model file names no subsystems; reactions are grouped by the subsystem or pathway that their identifiers have in BiGG, VMH, KEGG or MetaCyc, so a group may be only a fragment of its pathway.

1. Acid phosphatase (FMN), EC 3.1.3.102, 3.1.3.2
   FMN + H2O -> Phosphate + Riboflavin  (cytosol)
   Genes: BFONLB_05426

2. GTP cyclohydrolase II
   GTP + 3 H2O -> 2 5 Diamino 6 hydroxy 4 5 phosphoribosylamino pyrimidine + Formate + 2 H+ + Diphosphate  (cytosol)
   Genes: BFONLB_01613

3. Diaminohydroxyphosphoribosylaminopyrimidine deaminase
   2 5 Diamino 6 hydroxy 4 5 phosphoribosylamino pyrimidine + H2O + H+ -> 5-Amino-6-(5'-phosphoribosylamino)uracil + Ammonium  (cytosol)
   Genes: BFONLB_01615

Genes: BFONLB_05426, BFONLB_01615, BFONLB_01613